One subsystem of 109790.33 (emmamglass/ProbioticsAndWomensHealth), a genome-scale metabolic model of Lactobacillus jensenii: 9 reactions and 10 genes.
The model file names no subsystems; reactions are grouped by the subsystem or pathway that their identifiers have in BiGG, VMH, KEGG or MetaCyc, so a group may be only a fragment of its pathway.
Gene identifiers with a prefix, such as lje:BUE77_04325, appear to be sequence matches in KEGG and can belong to other species.

reaction | equation | compartment | EC | gene rule | PMID
5'-deoxy-5-fluorocytidine aminohydrolase | 5'-Deoxy-5-fluorocytidine + H2O + H+ <-> Doxifluridine + NH3 | cytosol | 3.5.4.5 | lje:BUE77_04325 or sagp:V193_04415 | -
5-fluorouridine:phosphate alpha-D-ribosyltransferase | 5-FU + Ribose 1-phosphate -> 5-Fluorouridine + Phosphate | cytosol | 2.4.2.3 | atm:ANT_25940 | -
ATP:5-fluorouridine 5'-phosphotransferase | 5-Fluorouridine + ATP <-> 5-Fluorouridine monophosphate + ADP + H+ | cytosol | 2.7.1.48 | lje:BUE77_02765 | -
ATP:5-fluorodeoxyuridine 5'-phosphotransferase | Floxuridine + ATP <-> 5-Fluorodeoxyuridine monophosphate + ADP + H+ | cytosol | 2.7.1.21 | lje:BUE77_06095 | -
6-Methylthiopurine 5'-Monophosphate Ribonucleotide:Diphosphate Phospho-D-Ribosyltransferase | 6-Methylmercaptopurine + PRPP <-> 6-Methylthioinosine-5'-monophosphate + PPi + H+ | cytosol | 2.4.2.8 | lje:BUE77_02860 | -
6-Thioinosine 5'-Monophosphate:Diphosphate Phospho-D-Ribosyltransferase | Mercaptopurine + PRPP <-> 6-Thioinosine 5'-monophosphate + PPi + H+ | cytosol | 2.4.2.8 | lje:BUE77_02860 | -
6-thioinosine 5'-monophosphate:NAD+ oxidoreductase | 6-Thioinosine 5'-monophosphate + H2O + NAD <-> 6-Thioxanthine 5'-monophosphate + NADH + H+ | cytosol | 1.1.1.205 | lje:BUE77_02690 or sdv:BN159_3649 | -
6-Thioxanthine 5'-Monophosphate:L-Glutamine Amido-Ligase (Amp-Forming) | 6-Thioxanthine 5'-monophosphate + H2O + ATP + L-Glutamine <-> 6-Thioguanosine monophosphate + PPi + AMP + L-Glutamate + 3 H+ | cytosol | 6.3.5.2 | lje:BUE77_01600 or lpp:lpp2859 | -
6-Thioguanosine Monophosphate:Diphosphate Phospho-D-Ribosyltransferase | Thioguanine + PRPP <-> PPi + H+ + 6-Thioguanosine monophosphate | cytosol | 2.4.2.8 | lje:BUE77_02860 | -

Genes: lje:BUE77_02765, lje:BUE77_01600, lpp:lpp2859, lje:BUE77_04325, sagp:V193_04415, atm:ANT_25940, lje:BUE77_06095, lje:BUE77_02690, sdv:BN159_3649, lje:BUE77_02860

Subsystem: Drug metabolism - other enzymes